Tyrosine metabolism in an organism or community that the file does not name
Subsystem of NT5068 (franciscozorrilla/melanie_screen_GEMs), a genome-scale metabolic model of an organism or community that the file does not name. It holds 6 reactions and 1 gene.
The model file names no subsystems; reactions are grouped by the subsystem or pathway that their identifiers have in BiGG, VMH, KEGG or MetaCyc, so a group may be only a fragment of its pathway.

reaction | equation | compartment | EC | gene rule | PMID
34HPPOR: 4 Hydroxyphenylpyruvateoxygen oxidoreductase | 3-(4-Hydroxyphenyl)pyruvate + O2 → CO2 + Homogentisate | cytosol | 1.13.11.27 | - | -
HGNTOR: Homogentisateoxygen 1 2 oxidoreductase  decyclizing | O2 + Homogentisate → H+ + 4 Maleylacetoacetate | cytosol | 1.13.11.5 | - | -
MACACI: Maleylacetoacetate isomerase | 4 Maleylacetoacetate → 4 Fumarylacetoacetate | cytosol | 5.2.1.2 | - | -
FUMAC: Fumarylacetoacetase | H2O + 4 Fumarylacetoacetate → Acetoacetate + Fumarate + H+ | cytosol | 3.7.1.2 | - | -
5CM2HMUDI: 5 carboxymethyl 2 hydroxymuconate delta isomerase | 5-Carboxymethyl-2-hydroxymuconate → 5-Carboxy-2-oxohept-3-enedioate | cytosol | 5.3.3.10 | - | -
HHDDI: 2-hydroxyhepta-2,4-diene-1,7-dioate isomerase | 2-Hydroxyhepta-2-4-dienedioate ⇌ 2-Oxohept-3-ene-1,7-dioate | cytosol | - | NZ_CP019962_1_1161 | -